One subsystem of VYCS01-draft (chinnyy/Gapseq_sponge_MAGs), a genome-scale metabolic model of an organism or community that the file does not name: 21 reactions and 6 genes.

1. (S)-malate:NAD+ oxidoreductase, EC 1.1.1.37
   NAD + L-Malate ⇌ H+ + NADH + Oxaloacetate  (cytosol)
   Genes: contig_1_796641_795751

2. acetyl-CoA:oxaloacetate C-acetyltransferase (thioester-hydrolysing), EC 2.3.3.16, 2.3.3.1, 4.1.3.7
   H2O + Acetyl-CoA + Oxaloacetate → H+ + CoA + Citrate  (cytosol)
   Genes: contig_1_1160236_1161375

3. citrate hydroxymutase, EC 4.2.1.3, 4.2.1.4
   Citrate ⇌ Isocitrate  (cytosol)
   Genes: contig_1_838896_836731

4. Isocitrate:NADP+ oxidoreductase (decarboxylating), EC 1.1.1.42
   NADP + Isocitrate → CO2 + NADPH + 2-Oxoglutarate  (cytosol)
   Genes: contig_1_1016431_1017438

5. Isocitrate:NADP+ oxidoreductase (decarboxylating), EC 1.1.1.42
   NADP + Isocitrate ⇌ H+ + NADPH + Oxalosuccinate  (cytosol)
   Genes: contig_1_1016431_1017438

6. oxalosuccinate carboxy-lyase (2-oxoglutarate-forming), EC 1.1.1.42
   H+ + Oxalosuccinate → CO2 + 2-Oxoglutarate  (cytosol)
   Genes: contig_1_1016431_1017438

7. Isocitrate:NADP+ oxidoreductase, EC 1.1.1.42
   NADP + D-threo-Isocitric acid ⇌ H+ + NADPH + Oxalosuccinate  (cytosol)
   Genes: contig_1_1016431_1017438

8. Isocitrate:NADP+ oxidoreductase, EC 1.1.1.42
   NADP + D-erythro-Isocitric acid ⇌ H+ + NADPH + Oxalosuccinate  (cytosol)
   Genes: contig_1_1016431_1017438

9. isocitrate hydro-lyase (cis-aconitate-forming), EC 4.2.1.3, 4.2.1.4
   Isocitrate ⇌ H2O + cis-Aconitate  (cytosol)
   Genes: contig_1_838896_836731

10. citrate hydro-lyase (cis-aconitate-forming), EC 4.2.1.3, 4.2.1.4
   Citrate ⇌ H2O + cis-Aconitate  (cytosol)
   Genes: contig_1_838896_836731

11. isocitrate hydro-lyase (cis-aconitate-forming), EC 4.2.1.3, 4.2.1.4
   D-threo-Isocitric acid ⇌ H2O + cis-Aconitate  (cytosol)
   Genes: contig_1_838896_836731

12. isocitrate hydro-lyase (cis-aconitate-forming), EC 4.2.1.3, 4.2.1.4
   D-erythro-Isocitric acid ⇌ H2O + cis-Aconitate  (cytosol)
   Genes: contig_1_838896_836731

13. citrate hydroxymutase, EC 4.2.1.3, 4.2.1.4
   Citrate ⇌ D-threo-Isocitric acid  (cytosol)
   Genes: contig_1_838896_836731

14. Isocitrate:NADP+ oxidoreductase (decarboxylating), EC 1.1.1.42
   NADP + D-threo-Isocitric acid → CO2 + NADPH + 2-Oxoglutarate  (cytosol)
   Genes: contig_1_1016431_1017438

15. citrate hydroxymutase, EC 4.2.1.3, 4.2.1.4
   Citrate ⇌ D-erythro-Isocitric acid  (cytosol)
   Genes: contig_1_838896_836731

16. Isocitrate:NADP+ oxidoreductase (decarboxylating), EC 1.1.1.42
   NADP + D-erythro-Isocitric acid → CO2 + NADPH + 2-Oxoglutarate  (cytosol)
   Genes: contig_1_1016431_1017438

17. (S)-malate hydro-lyase (fumarate-forming), EC 4.2.1.2
   L-Malate ⇌ H2O + Fumarate  (cytosol)
   Genes: contig_1_1241688_1240342

18. fumarate reductase, EC 1.3.5.4
   Fumarate + Menaquinol 8 → Succinate + Menaquinone 8  (cytosol)
   Genes: contig_1_326213_324888

19. succinate dehydrogenase (menaquinol 7:0 proton), EC 1.3.5.4
   Fumarate [cytosol] + mql7 [extracellular space] ⇌ Succinate [cytosol] + Menaquinone 7 [extracellular space]
   Genes: contig_1_326213_324888

20. fumarate reductase, EC 1.3.5.4
   Fumarate + 2-Demethylmenaquinol 8 → Succinate + 2-Demethylmenaquinone 8  (cytosol)
   Genes: contig_1_326213_324888

21. succinate dehydrogenase (methylmenaquinol 7: 0proton), EC 1.3.5.4
   Fumarate [cytosol] + methymenaquinol 7 [extracellular space] → Succinate [cytosol] + methylmenaquinone 7 [extracellular space]
   Genes: contig_1_326213_324888

Genes: contig_1_1016431_1017438, contig_1_796641_795751, contig_1_1160236_1161375, contig_1_1241688_1240342, contig_1_838896_836731, contig_1_326213_324888

Subsystem: TCA cycle I (prokaryotic)